One subsystem of iMK_draft05 (jdtibochab/sensitivityAnalysis), a genome-scale metabolic model of an organism or community that the file does not name: 1056 reactions and 4 genes (part 3 of 12).
The model file names no subsystems; reactions are grouped by the subsystem or pathway that their identifiers have in BiGG, VMH, KEGG or MetaCyc, so a group may be only a fragment of its pathway.

183. Phospholipid: diacylglycerol acyltransferase (18:2(9Z,12Z)/20:5(5Z,8Z,11Z,14Z,17Z)/18:3(6Z,9Z,12Z))
   1,2-Diacyl-sn-glycerol(18:2(9Z,12Z)/20:5(5Z,8Z,11Z,14Z,17Z)) + Phosphatidylcholine(20:5(5Z,8Z,11Z,14Z,17Z)/18:3(6Z,9Z,12Z)) => 1-20:5(5Z,8Z,11Z,14Z,17Z)-2-lysophosphatidylcholine + Triacylglycerol (18:2(9Z,12Z)/20:5(5Z,8Z,11Z,14Z,17Z)/18:3(6Z,9Z,12Z))  (cytosol)
   Genes: CylT024712-RA or CylT028751-RA
   Note: Reaction included by getModelFromHomology

184. Phospholipid: diacylglycerol acyltransferase (18:2(9Z,12Z)/20:5(5Z,8Z,11Z,14Z,17Z)/18:3(6Z,9Z,12Z))
   1,2-Diacyl-sn-glycerol(18:2(9Z,12Z)/20:5(5Z,8Z,11Z,14Z,17Z)) + Phosphatidylcholine(22:6(4Z,7Z,10Z,13Z,16Z,19Z)/18:3(6Z,9Z,12Z)) => 1-22:6(4Z,7Z,10Z,13Z,16Z,19Z)-2-lysophosphatidylcholine + Triacylglycerol (18:2(9Z,12Z)/20:5(5Z,8Z,11Z,14Z,17Z)/18:3(6Z,9Z,12Z))  (cytosol)
   Genes: CylT024712-RA or CylT028751-RA
   Note: Reaction included by getModelFromHomology

185. Phospholipid: diacylglycerol acyltransferase (18:2(9Z,12Z)/20:5(5Z,8Z,11Z,14Z,17Z)/18:3(6Z,9Z,12Z))
   1,2-Diacyl-sn-glycerol(18:2(9Z,12Z)/20:5(5Z,8Z,11Z,14Z,17Z)) + Phosphatidylethanolamine(14:0/18:3(6Z,9Z,12Z)) => 1-Acyl-sn-glycero-3-phosphoethanolamine (n-C14:0) + Triacylglycerol (18:2(9Z,12Z)/20:5(5Z,8Z,11Z,14Z,17Z)/18:3(6Z,9Z,12Z))  (cytosol)
   Genes: CylT024712-RA or CylT028751-RA
   Note: Reaction included by getModelFromHomology

186. Phospholipid: diacylglycerol acyltransferase (18:2(9Z,12Z)/20:5(5Z,8Z,11Z,14Z,17Z)/18:3(6Z,9Z,12Z))
   1,2-Diacyl-sn-glycerol(18:2(9Z,12Z)/20:5(5Z,8Z,11Z,14Z,17Z)) + Phosphatidylethanolamine(16:0/18:3(6Z,9Z,12Z)) => 1-Acyl-sn-glycero-3-phosphoethanolamine (n-C16:0) + Triacylglycerol (18:2(9Z,12Z)/20:5(5Z,8Z,11Z,14Z,17Z)/18:3(6Z,9Z,12Z))  (cytosol)
   Genes: CylT024712-RA or CylT028751-RA
   Note: Reaction included by getModelFromHomology

187. Phospholipid: diacylglycerol acyltransferase (18:2(9Z,12Z)/20:5(5Z,8Z,11Z,14Z,17Z)/18:3(6Z,9Z,12Z))
   1,2-Diacyl-sn-glycerol(18:2(9Z,12Z)/20:5(5Z,8Z,11Z,14Z,17Z)) + Phosphatidylethanolamine(16:1(9Z)/18:3(6Z,9Z,12Z)) => 1-Acyl-sn-glycero-3-phosphoethanolamine (n-C16:1) + Triacylglycerol (18:2(9Z,12Z)/20:5(5Z,8Z,11Z,14Z,17Z)/18:3(6Z,9Z,12Z))  (cytosol)
   Genes: CylT024712-RA or CylT028751-RA
   Note: Reaction included by getModelFromHomology

188. Phospholipid: diacylglycerol acyltransferase (18:2(9Z,12Z)/20:5(5Z,8Z,11Z,14Z,17Z)/18:3(6Z,9Z,12Z))
   1,2-Diacyl-sn-glycerol(18:2(9Z,12Z)/20:5(5Z,8Z,11Z,14Z,17Z)) + Phosphatidylethanolamine(18:0/18:3(6Z,9Z,12Z)) => 1-Acyl-sn-glycero-3-phosphoethanolamine (n-C18:0) + Triacylglycerol (18:2(9Z,12Z)/20:5(5Z,8Z,11Z,14Z,17Z)/18:3(6Z,9Z,12Z))  (cytosol)
   Genes: CylT024712-RA or CylT028751-RA
   Note: Reaction included by getModelFromHomology

189. Phospholipid: diacylglycerol acyltransferase (18:2(9Z,12Z)/20:5(5Z,8Z,11Z,14Z,17Z)/18:3(6Z,9Z,12Z))
   1,2-Diacyl-sn-glycerol(18:2(9Z,12Z)/20:5(5Z,8Z,11Z,14Z,17Z)) + Phosphatidylethanolamine(18:2(9Z,12Z)/18:3(6Z,9Z,12Z)) => 1-18:2(9Z,12Z)-2-lysophosphatidylethanolamine + Triacylglycerol (18:2(9Z,12Z)/20:5(5Z,8Z,11Z,14Z,17Z)/18:3(6Z,9Z,12Z))  (cytosol)
   Genes: CylT024712-RA or CylT028751-RA
   Note: Reaction included by getModelFromHomology

190. Phospholipid: diacylglycerol acyltransferase (18:2(9Z,12Z)/20:5(5Z,8Z,11Z,14Z,17Z)/18:3(6Z,9Z,12Z))
   1,2-Diacyl-sn-glycerol(18:2(9Z,12Z)/20:5(5Z,8Z,11Z,14Z,17Z)) + Phosphatidylethanolamine(18:1(9Z)/18:3(6Z,9Z,12Z)) => 1-Acyl-sn-glycero-3-phosphoethanolamine (n-C18:1) + Triacylglycerol (18:2(9Z,12Z)/20:5(5Z,8Z,11Z,14Z,17Z)/18:3(6Z,9Z,12Z))  (cytosol)
   Genes: CylT024712-RA or CylT028751-RA
   Note: Reaction included by getModelFromHomology

191. Phospholipid: diacylglycerol acyltransferase (18:2(9Z,12Z)/20:5(5Z,8Z,11Z,14Z,17Z)/18:3(6Z,9Z,12Z))
   1,2-Diacyl-sn-glycerol(18:2(9Z,12Z)/20:5(5Z,8Z,11Z,14Z,17Z)) + Phosphatidylethanolamine(20:5(5Z,8Z,11Z,14Z,17Z)/18:3(6Z,9Z,12Z)) => 1-20:5(5Z,8Z,11Z,14Z,17Z)-2-lysophosphatidylethanolamine + Triacylglycerol (18:2(9Z,12Z)/20:5(5Z,8Z,11Z,14Z,17Z)/18:3(6Z,9Z,12Z))  (cytosol)
   Genes: CylT024712-RA or CylT028751-RA
   Note: Reaction included by getModelFromHomology

192. Phospholipid: diacylglycerol acyltransferase (18:2(9Z,12Z)/20:5(5Z,8Z,11Z,14Z,17Z)/18:3(6Z,9Z,12Z))
   1,2-Diacyl-sn-glycerol(18:2(9Z,12Z)/20:5(5Z,8Z,11Z,14Z,17Z)) + Phosphatidylethanolamine(22:6(4Z,7Z,10Z,13Z,16Z,19Z)/18:3(6Z,9Z,12Z)) => 1-22:6(4Z,7Z,10Z,13Z,16Z,19Z)-2-lysophosphatidylethanolamine + Triacylglycerol (18:2(9Z,12Z)/20:5(5Z,8Z,11Z,14Z,17Z)/18:3(6Z,9Z,12Z))  (cytosol)
   Genes: CylT024712-RA or CylT028751-RA
   Note: Reaction included by getModelFromHomology

193. Phospholipid: diacylglycerol acyltransferase (14:0/14:0/16:1(9Z))
   1,2-Diacyl-sn-glycerol (ditetradecanoyl, n-C14:0) + Phosphatidylcholine(14:0/16:1(9Z)) => 1-14:0-2-lysophosphatidylcholine + Triacylglycerol (14:0/14:0/16:1(9Z))  (cytosol)
   Genes: CylT024712-RA or CylT028751-RA
   Note: Reaction included by getModelFromHomology

194. Phospholipid: diacylglycerol acyltransferase (14:0/14:0/16:1(9Z))
   1,2-Diacyl-sn-glycerol (ditetradecanoyl, n-C14:0) + Phosphatidylcholine(16:0/16:1(9Z)) => 1-16:0-2-lysophosphatidylcholine + Triacylglycerol (14:0/14:0/16:1(9Z))  (cytosol)
   Genes: CylT024712-RA or CylT028751-RA
   Note: Reaction included by getModelFromHomology

195. Phospholipid: diacylglycerol acyltransferase (14:0/14:0/16:1(9Z))
   1,2-Diacyl-sn-glycerol (ditetradecanoyl, n-C14:0) + Phosphatidylcholine(16:1(9Z)/16:1(9Z)) => 1-16:1(9Z)-2-lysophosphatidylcholine + Triacylglycerol (14:0/14:0/16:1(9Z))  (cytosol)
   Genes: CylT024712-RA or CylT028751-RA
   Note: Reaction included by getModelFromHomology

196. Phospholipid: diacylglycerol acyltransferase (14:0/14:0/16:1(9Z))
   1,2-Diacyl-sn-glycerol (ditetradecanoyl, n-C14:0) + Phosphatidylcholine(18:0/16:1(9Z)) => 1-18:0-2-lysophosphatidylcholine + Triacylglycerol (14:0/14:0/16:1(9Z))  (cytosol)
   Genes: CylT024712-RA or CylT028751-RA
   Note: Reaction included by getModelFromHomology

197. Phospholipid: diacylglycerol acyltransferase (14:0/14:0/16:1(9Z))
   1,2-Diacyl-sn-glycerol (ditetradecanoyl, n-C14:0) + Phosphatidylcholine(18:1(9Z)/16:1(9Z)) => 1-18:1(9Z)-2-lysophosphatidylcholine + Triacylglycerol (14:0/14:0/16:1(9Z))  (cytosol)
   Genes: CylT024712-RA or CylT028751-RA
   Note: Reaction included by getModelFromHomology

198. Phospholipid: diacylglycerol acyltransferase (14:0/14:0/16:1(9Z))
   1,2-Diacyl-sn-glycerol (ditetradecanoyl, n-C14:0) + Phosphatidylcholine(20:5(5Z,8Z,11Z,14Z,17Z)/16:1(9Z)) => 1-20:5(5Z,8Z,11Z,14Z,17Z)-2-lysophosphatidylcholine + Triacylglycerol (14:0/14:0/16:1(9Z))  (cytosol)
   Genes: CylT024712-RA or CylT028751-RA
   Note: Reaction included by getModelFromHomology

199. Phospholipid: diacylglycerol acyltransferase (14:0/14:0/16:1(9Z))
   1,2-Diacyl-sn-glycerol (ditetradecanoyl, n-C14:0) + Phosphatidylcholine(22:6(4Z,7Z,10Z,13Z,16Z,19Z)/16:1(9Z)) => 1-22:6(4Z,7Z,10Z,13Z,16Z,19Z)-2-lysophosphatidylcholine + Triacylglycerol (14:0/14:0/16:1(9Z))  (cytosol)
   Genes: CylT024712-RA or CylT028751-RA
   Note: Reaction included by getModelFromHomology

200. Phospholipid: diacylglycerol acyltransferase (14:0/14:0/16:1(9Z))
   1,2-Diacyl-sn-glycerol (ditetradecanoyl, n-C14:0) + Phosphatidylcholine(18:2(9Z,12Z)/16:1(9Z)) => 1-18:2(9Z,12Z)-2-lysophosphatidylcholine + Triacylglycerol (14:0/14:0/16:1(9Z))  (cytosol)
   Genes: CylT024712-RA or CylT028751-RA
   Note: Reaction included by getModelFromHomology

201. Phospholipid: diacylglycerol acyltransferase (14:0/14:0/16:1(9Z))
   1,2-Diacyl-sn-glycerol (ditetradecanoyl, n-C14:0) + Phosphatidylethanolamine(14:0/16:1(9Z)) => 1-Acyl-sn-glycero-3-phosphoethanolamine (n-C14:0) + Triacylglycerol (14:0/14:0/16:1(9Z))  (cytosol)
   Genes: CylT024712-RA or CylT028751-RA
   Note: Reaction included by getModelFromHomology

202. Phospholipid: diacylglycerol acyltransferase (14:0/14:0/16:1(9Z))
   1,2-Diacyl-sn-glycerol (ditetradecanoyl, n-C14:0) + Phosphatidylethanolamine(16:0/16:1(9Z)) => 1-Acyl-sn-glycero-3-phosphoethanolamine (n-C16:0) + Triacylglycerol (14:0/14:0/16:1(9Z))  (cytosol)
   Genes: CylT024712-RA or CylT028751-RA
   Note: Reaction included by getModelFromHomology

203. Phospholipid: diacylglycerol acyltransferase (14:0/14:0/16:1(9Z))
   1,2-Diacyl-sn-glycerol (ditetradecanoyl, n-C14:0) + Phosphatidylethanolamine (dihexadec-9enoyl, n-C16:1) => 1-Acyl-sn-glycero-3-phosphoethanolamine (n-C16:1) + Triacylglycerol (14:0/14:0/16:1(9Z))  (cytosol)
   Genes: CylT024712-RA or CylT028751-RA
   Note: Reaction included by getModelFromHomology

204. Phospholipid: diacylglycerol acyltransferase (14:0/14:0/16:1(9Z))
   1,2-Diacyl-sn-glycerol (ditetradecanoyl, n-C14:0) + Phosphatidylethanolamine(18:0/16:1(9Z)) => 1-Acyl-sn-glycero-3-phosphoethanolamine (n-C18:0) + Triacylglycerol (14:0/14:0/16:1(9Z))  (cytosol)
   Genes: CylT024712-RA or CylT028751-RA
   Note: Reaction included by getModelFromHomology

205. Phospholipid: diacylglycerol acyltransferase (14:0/14:0/16:1(9Z))
   1,2-Diacyl-sn-glycerol (ditetradecanoyl, n-C14:0) + Phosphatidylethanolamine(18:1(9Z)/16:1(9Z)) => 1-Acyl-sn-glycero-3-phosphoethanolamine (n-C18:1) + Triacylglycerol (14:0/14:0/16:1(9Z))  (cytosol)
   Genes: CylT024712-RA or CylT028751-RA
   Note: Reaction included by getModelFromHomology

206. Phospholipid: diacylglycerol acyltransferase (14:0/14:0/16:1(9Z))
   1,2-Diacyl-sn-glycerol (ditetradecanoyl, n-C14:0) + Phosphatidylethanolamine(20:5(5Z,8Z,11Z,14Z,17Z)/16:1(9Z)) => 1-20:5(5Z,8Z,11Z,14Z,17Z)-2-lysophosphatidylethanolamine + Triacylglycerol (14:0/14:0/16:1(9Z))  (cytosol)
   Genes: CylT024712-RA or CylT028751-RA
   Note: Reaction included by getModelFromHomology

207. Phospholipid: diacylglycerol acyltransferase (14:0/14:0/16:1(9Z))
   1,2-Diacyl-sn-glycerol (ditetradecanoyl, n-C14:0) + Phosphatidylethanolamine(22:6(4Z,7Z,10Z,13Z,16Z,19Z)/16:1(9Z)) => 1-22:6(4Z,7Z,10Z,13Z,16Z,19Z)-2-lysophosphatidylethanolamine + Triacylglycerol (14:0/14:0/16:1(9Z))  (cytosol)
   Genes: CylT024712-RA or CylT028751-RA
   Note: Reaction included by getModelFromHomology

208. Phospholipid: diacylglycerol acyltransferase (14:0/14:0/16:1(9Z))
   1,2-Diacyl-sn-glycerol (ditetradecanoyl, n-C14:0) + Phosphatidylethanolamine(18:2(9Z,12Z)/16:1(9Z)) => 1-18:2(9Z,12Z)-2-lysophosphatidylethanolamine + Triacylglycerol (14:0/14:0/16:1(9Z))  (cytosol)
   Genes: CylT024712-RA or CylT028751-RA
   Note: Reaction included by getModelFromHomology

209. Phospholipid: diacylglycerol acyltransferase (16:0/14:0/16:0)
   1,2-Diacyl-sn-glycerol(16:0/14:0) + Phosphatidylcholine(14:0/16:0) => 1-14:0-2-lysophosphatidylcholine + Triacylglycerol (16:0/14:0/16:0)  (cytosol)
   Genes: CylT024712-RA or CylT028751-RA
   Note: Reaction included by getModelFromHomology

210. Phospholipid: diacylglycerol acyltransferase (16:0/14:0/16:0)
   1,2-Diacyl-sn-glycerol(16:0/14:0) + Phosphatidylcholine(16:0/16:0) => 1-16:0-2-lysophosphatidylcholine + Triacylglycerol (16:0/14:0/16:0)  (cytosol)
   Genes: CylT024712-RA or CylT028751-RA
   Note: Reaction included by getModelFromHomology

211. Phospholipid: diacylglycerol acyltransferase (16:0/14:0/16:0)
   1,2-Diacyl-sn-glycerol(16:0/14:0) + Phosphatidylcholine(16:1(9Z)/16:0) => 1-16:1(9Z)-2-lysophosphatidylcholine + Triacylglycerol (16:0/14:0/16:0)  (cytosol)
   Genes: CylT024712-RA or CylT028751-RA
   Note: Reaction included by getModelFromHomology

212. Phospholipid: diacylglycerol acyltransferase (16:0/14:0/16:0)
   1,2-Diacyl-sn-glycerol(16:0/14:0) + Phosphatidylcholine(18:0/16:0) => 1-18:0-2-lysophosphatidylcholine + Triacylglycerol (16:0/14:0/16:0)  (cytosol)
   Genes: CylT024712-RA or CylT028751-RA
   Note: Reaction included by getModelFromHomology

213. Phospholipid: diacylglycerol acyltransferase (16:0/14:0/16:0)
   1,2-Diacyl-sn-glycerol(16:0/14:0) + Phosphatidylcholine(18:1(9Z)/16:0) => 1-18:1(9Z)-2-lysophosphatidylcholine + Triacylglycerol (16:0/14:0/16:0)  (cytosol)
   Genes: CylT024712-RA or CylT028751-RA
   Note: Reaction included by getModelFromHomology

214. Phospholipid: diacylglycerol acyltransferase (16:0/14:0/16:0)
   1,2-Diacyl-sn-glycerol(16:0/14:0) + Phosphatidylcholine(20:5(5Z,8Z,11Z,14Z,17Z)/16:0) => 1-20:5(5Z,8Z,11Z,14Z,17Z)-2-lysophosphatidylcholine + Triacylglycerol (16:0/14:0/16:0)  (cytosol)
   Genes: CylT024712-RA or CylT028751-RA
   Note: Reaction included by getModelFromHomology

215. Phospholipid: diacylglycerol acyltransferase (16:0/14:0/16:0)
   1,2-Diacyl-sn-glycerol(16:0/14:0) + Phosphatidylcholine(22:6(4Z,7Z,10Z,13Z,16Z,19Z)/16:0) => 1-22:6(4Z,7Z,10Z,13Z,16Z,19Z)-2-lysophosphatidylcholine + Triacylglycerol (16:0/14:0/16:0)  (cytosol)
   Genes: CylT024712-RA or CylT028751-RA
   Note: Reaction included by getModelFromHomology

216. Phospholipid: diacylglycerol acyltransferase (16:0/14:0/16:0)
   1,2-Diacyl-sn-glycerol(16:0/14:0) + Phosphatidylcholine(18:2(9Z,12Z)/16:0) => 1-18:2(9Z,12Z)-2-lysophosphatidylcholine + Triacylglycerol (16:0/14:0/16:0)  (cytosol)
   Genes: CylT024712-RA or CylT028751-RA
   Note: Reaction included by getModelFromHomology

217. Phospholipid: diacylglycerol acyltransferase (16:0/14:0/16:0)
   1,2-Diacyl-sn-glycerol(16:0/14:0) + Phosphatidylethanolamine(14:0/16:0) => 1-Acyl-sn-glycero-3-phosphoethanolamine (n-C14:0) + Triacylglycerol (16:0/14:0/16:0)  (cytosol)
   Genes: CylT024712-RA or CylT028751-RA
   Note: Reaction included by getModelFromHomology

218. Phospholipid: diacylglycerol acyltransferase (16:0/14:0/16:0)
   1,2-Diacyl-sn-glycerol(16:0/14:0) + Phosphatidylethanolamine (dihexadecanoyl, n-C16:0) => 1-Acyl-sn-glycero-3-phosphoethanolamine (n-C16:0) + Triacylglycerol (16:0/14:0/16:0)  (cytosol)
   Genes: CylT024712-RA or CylT028751-RA
   Note: Reaction included by getModelFromHomology

219. Phospholipid: diacylglycerol acyltransferase (16:0/14:0/16:0)
   1,2-Diacyl-sn-glycerol(16:0/14:0) + Phosphatidylethanolamine(16:1(9Z)/16:0) => 1-Acyl-sn-glycero-3-phosphoethanolamine (n-C16:1) + Triacylglycerol (16:0/14:0/16:0)  (cytosol)
   Genes: CylT024712-RA or CylT028751-RA
   Note: Reaction included by getModelFromHomology

220. Phospholipid: diacylglycerol acyltransferase (16:0/14:0/16:0)
   1,2-Diacyl-sn-glycerol(16:0/14:0) + Phosphatidylethanolamine(18:0/16:0) => 1-Acyl-sn-glycero-3-phosphoethanolamine (n-C18:0) + Triacylglycerol (16:0/14:0/16:0)  (cytosol)
   Genes: CylT024712-RA or CylT028751-RA
   Note: Reaction included by getModelFromHomology

221. Phospholipid: diacylglycerol acyltransferase (16:0/14:0/16:0)
   1,2-Diacyl-sn-glycerol(16:0/14:0) + Phosphatidylethanolamine(18:1(9Z)/16:0) => 1-Acyl-sn-glycero-3-phosphoethanolamine (n-C18:1) + Triacylglycerol (16:0/14:0/16:0)  (cytosol)
   Genes: CylT024712-RA or CylT028751-RA
   Note: Reaction included by getModelFromHomology

222. Phospholipid: diacylglycerol acyltransferase (16:0/14:0/16:0)
   1,2-Diacyl-sn-glycerol(16:0/14:0) + Phosphatidylethanolamine(20:5(5Z,8Z,11Z,14Z,17Z)/16:0) => 1-20:5(5Z,8Z,11Z,14Z,17Z)-2-lysophosphatidylethanolamine + Triacylglycerol (16:0/14:0/16:0)  (cytosol)
   Genes: CylT024712-RA or CylT028751-RA
   Note: Reaction included by getModelFromHomology

223. Phospholipid: diacylglycerol acyltransferase (16:0/14:0/16:0)
   1,2-Diacyl-sn-glycerol(16:0/14:0) + Phosphatidylethanolamine(22:6(4Z,7Z,10Z,13Z,16Z,19Z)/16:0) => 1-22:6(4Z,7Z,10Z,13Z,16Z,19Z)-2-lysophosphatidylethanolamine + Triacylglycerol (16:0/14:0/16:0)  (cytosol)
   Genes: CylT024712-RA or CylT028751-RA
   Note: Reaction included by getModelFromHomology

224. Phospholipid: diacylglycerol acyltransferase (16:0/14:0/16:0)
   1,2-Diacyl-sn-glycerol(16:0/14:0) + Phosphatidylethanolamine(18:2(9Z,12Z)/16:0) => 1-18:2(9Z,12Z)-2-lysophosphatidylethanolamine + Triacylglycerol (16:0/14:0/16:0)  (cytosol)
   Genes: CylT024712-RA or CylT028751-RA
   Note: Reaction included by getModelFromHomology

225. Phospholipid: diacylglycerol acyltransferase (22:6(4Z,7Z,10Z,13Z,16Z,19Z)/20:5(5Z,8Z,11Z,14Z,17Z)/20:4(5Z,8Z,11Z,14Z))
   1,2-Diacyl-sn-glycerol(22:6(4Z,7Z,10Z,13Z,16Z,19Z)/20:5(5Z,8Z,11Z,14Z,17Z)) + Phosphatidylcholine(14:0/20:4(5Z,8Z,11Z,14Z)) => 1-14:0-2-lysophosphatidylcholine + Triacylglycerol (22:6(4Z,7Z,10Z,13Z,16Z,19Z)/20:5(5Z,8Z,11Z,14Z,17Z)/20:4(5Z,8Z,11Z,14Z))  (cytosol)
   Genes: CylT024712-RA or CylT028751-RA
   Note: Reaction included by getModelFromHomology

226. Phospholipid: diacylglycerol acyltransferase (22:6(4Z,7Z,10Z,13Z,16Z,19Z)/20:5(5Z,8Z,11Z,14Z,17Z)/20:4(5Z,8Z,11Z,14Z))
   1,2-Diacyl-sn-glycerol(22:6(4Z,7Z,10Z,13Z,16Z,19Z)/20:5(5Z,8Z,11Z,14Z,17Z)) + Phosphatidylcholine(16:0/20:4(5Z,8Z,11Z,14Z)) => 1-16:0-2-lysophosphatidylcholine + Triacylglycerol (22:6(4Z,7Z,10Z,13Z,16Z,19Z)/20:5(5Z,8Z,11Z,14Z,17Z)/20:4(5Z,8Z,11Z,14Z))  (cytosol)
   Genes: CylT024712-RA or CylT028751-RA
   Note: Reaction included by getModelFromHomology

227. Phospholipid: diacylglycerol acyltransferase (22:6(4Z,7Z,10Z,13Z,16Z,19Z)/20:5(5Z,8Z,11Z,14Z,17Z)/20:4(5Z,8Z,11Z,14Z))
   1,2-Diacyl-sn-glycerol(22:6(4Z,7Z,10Z,13Z,16Z,19Z)/20:5(5Z,8Z,11Z,14Z,17Z)) + Phosphatidylcholine(16:1(9Z)/20:4(5Z,8Z,11Z,14Z)) => 1-16:1(9Z)-2-lysophosphatidylcholine + Triacylglycerol (22:6(4Z,7Z,10Z,13Z,16Z,19Z)/20:5(5Z,8Z,11Z,14Z,17Z)/20:4(5Z,8Z,11Z,14Z))  (cytosol)
   Genes: CylT024712-RA or CylT028751-RA
   Note: Reaction included by getModelFromHomology

228. Phospholipid: diacylglycerol acyltransferase (22:6(4Z,7Z,10Z,13Z,16Z,19Z)/20:5(5Z,8Z,11Z,14Z,17Z)/20:4(5Z,8Z,11Z,14Z))
   1,2-Diacyl-sn-glycerol(22:6(4Z,7Z,10Z,13Z,16Z,19Z)/20:5(5Z,8Z,11Z,14Z,17Z)) + Phosphatidylcholine(18:0/20:4(5Z,8Z,11Z,14Z)) => 1-18:0-2-lysophosphatidylcholine + Triacylglycerol (22:6(4Z,7Z,10Z,13Z,16Z,19Z)/20:5(5Z,8Z,11Z,14Z,17Z)/20:4(5Z,8Z,11Z,14Z))  (cytosol)
   Genes: CylT024712-RA or CylT028751-RA
   Note: Reaction included by getModelFromHomology

229. Phospholipid: diacylglycerol acyltransferase (22:6(4Z,7Z,10Z,13Z,16Z,19Z)/20:5(5Z,8Z,11Z,14Z,17Z)/20:4(5Z,8Z,11Z,14Z))
   1,2-Diacyl-sn-glycerol(22:6(4Z,7Z,10Z,13Z,16Z,19Z)/20:5(5Z,8Z,11Z,14Z,17Z)) + Phosphatidylcholine(18:2(9Z,12Z)/20:4(5Z,8Z,11Z,14Z)) => 1-18:2(9Z,12Z)-2-lysophosphatidylcholine + Triacylglycerol (22:6(4Z,7Z,10Z,13Z,16Z,19Z)/20:5(5Z,8Z,11Z,14Z,17Z)/20:4(5Z,8Z,11Z,14Z))  (cytosol)
   Genes: CylT024712-RA or CylT028751-RA
   Note: Reaction included by getModelFromHomology

230. Phospholipid: diacylglycerol acyltransferase (22:6(4Z,7Z,10Z,13Z,16Z,19Z)/20:5(5Z,8Z,11Z,14Z,17Z)/20:4(5Z,8Z,11Z,14Z))
   1,2-Diacyl-sn-glycerol(22:6(4Z,7Z,10Z,13Z,16Z,19Z)/20:5(5Z,8Z,11Z,14Z,17Z)) + Phosphatidylcholine(18:1(9Z)/20:4(5Z,8Z,11Z,14Z)) => 1-18:1(9Z)-2-lysophosphatidylcholine + Triacylglycerol (22:6(4Z,7Z,10Z,13Z,16Z,19Z)/20:5(5Z,8Z,11Z,14Z,17Z)/20:4(5Z,8Z,11Z,14Z))  (cytosol)
   Genes: CylT024712-RA or CylT028751-RA
   Note: Reaction included by getModelFromHomology

231. Phospholipid: diacylglycerol acyltransferase (22:6(4Z,7Z,10Z,13Z,16Z,19Z)/20:5(5Z,8Z,11Z,14Z,17Z)/20:4(5Z,8Z,11Z,14Z))
   1,2-Diacyl-sn-glycerol(22:6(4Z,7Z,10Z,13Z,16Z,19Z)/20:5(5Z,8Z,11Z,14Z,17Z)) + Phosphatidylcholine(20:5(5Z,8Z,11Z,14Z,17Z)/20:4(5Z,8Z,11Z,14Z)) => 1-20:5(5Z,8Z,11Z,14Z,17Z)-2-lysophosphatidylcholine + Triacylglycerol (22:6(4Z,7Z,10Z,13Z,16Z,19Z)/20:5(5Z,8Z,11Z,14Z,17Z)/20:4(5Z,8Z,11Z,14Z))  (cytosol)
   Genes: CylT024712-RA or CylT028751-RA
   Note: Reaction included by getModelFromHomology

232. Phospholipid: diacylglycerol acyltransferase (22:6(4Z,7Z,10Z,13Z,16Z,19Z)/20:5(5Z,8Z,11Z,14Z,17Z)/20:4(5Z,8Z,11Z,14Z))
   1,2-Diacyl-sn-glycerol(22:6(4Z,7Z,10Z,13Z,16Z,19Z)/20:5(5Z,8Z,11Z,14Z,17Z)) + Phosphatidylcholine(22:6(4Z,7Z,10Z,13Z,16Z,19Z)/20:4(5Z,8Z,11Z,14Z)) => 1-22:6(4Z,7Z,10Z,13Z,16Z,19Z)-2-lysophosphatidylcholine + Triacylglycerol (22:6(4Z,7Z,10Z,13Z,16Z,19Z)/20:5(5Z,8Z,11Z,14Z,17Z)/20:4(5Z,8Z,11Z,14Z))  (cytosol)
   Genes: CylT024712-RA or CylT028751-RA
   Note: Reaction included by getModelFromHomology

233. Phospholipid: diacylglycerol acyltransferase (22:6(4Z,7Z,10Z,13Z,16Z,19Z)/20:5(5Z,8Z,11Z,14Z,17Z)/20:4(5Z,8Z,11Z,14Z))
   1,2-Diacyl-sn-glycerol(22:6(4Z,7Z,10Z,13Z,16Z,19Z)/20:5(5Z,8Z,11Z,14Z,17Z)) + Phosphatidylethanolamine(14:0/20:4(5Z,8Z,11Z,14Z)) => 1-Acyl-sn-glycero-3-phosphoethanolamine (n-C14:0) + Triacylglycerol (22:6(4Z,7Z,10Z,13Z,16Z,19Z)/20:5(5Z,8Z,11Z,14Z,17Z)/20:4(5Z,8Z,11Z,14Z))  (cytosol)
   Genes: CylT024712-RA or CylT028751-RA
   Note: Reaction included by getModelFromHomology

234. Phospholipid: diacylglycerol acyltransferase (22:6(4Z,7Z,10Z,13Z,16Z,19Z)/20:5(5Z,8Z,11Z,14Z,17Z)/20:4(5Z,8Z,11Z,14Z))
   1,2-Diacyl-sn-glycerol(22:6(4Z,7Z,10Z,13Z,16Z,19Z)/20:5(5Z,8Z,11Z,14Z,17Z)) + Phosphatidylethanolamine(16:0/20:4(5Z,8Z,11Z,14Z)) => 1-Acyl-sn-glycero-3-phosphoethanolamine (n-C16:0) + Triacylglycerol (22:6(4Z,7Z,10Z,13Z,16Z,19Z)/20:5(5Z,8Z,11Z,14Z,17Z)/20:4(5Z,8Z,11Z,14Z))  (cytosol)
   Genes: CylT024712-RA or CylT028751-RA
   Note: Reaction included by getModelFromHomology

235. Phospholipid: diacylglycerol acyltransferase (22:6(4Z,7Z,10Z,13Z,16Z,19Z)/20:5(5Z,8Z,11Z,14Z,17Z)/20:4(5Z,8Z,11Z,14Z))
   1,2-Diacyl-sn-glycerol(22:6(4Z,7Z,10Z,13Z,16Z,19Z)/20:5(5Z,8Z,11Z,14Z,17Z)) + Phosphatidylethanolamine(16:1(9Z)/20:4(5Z,8Z,11Z,14Z)) => 1-Acyl-sn-glycero-3-phosphoethanolamine (n-C16:1) + Triacylglycerol (22:6(4Z,7Z,10Z,13Z,16Z,19Z)/20:5(5Z,8Z,11Z,14Z,17Z)/20:4(5Z,8Z,11Z,14Z))  (cytosol)
   Genes: CylT024712-RA or CylT028751-RA
   Note: Reaction included by getModelFromHomology

236. Phospholipid: diacylglycerol acyltransferase (22:6(4Z,7Z,10Z,13Z,16Z,19Z)/20:5(5Z,8Z,11Z,14Z,17Z)/20:4(5Z,8Z,11Z,14Z))
   1,2-Diacyl-sn-glycerol(22:6(4Z,7Z,10Z,13Z,16Z,19Z)/20:5(5Z,8Z,11Z,14Z,17Z)) + Phosphatidylethanolamine(18:0/20:4(5Z,8Z,11Z,14Z)) => 1-Acyl-sn-glycero-3-phosphoethanolamine (n-C18:0) + Triacylglycerol (22:6(4Z,7Z,10Z,13Z,16Z,19Z)/20:5(5Z,8Z,11Z,14Z,17Z)/20:4(5Z,8Z,11Z,14Z))  (cytosol)
   Genes: CylT024712-RA or CylT028751-RA
   Note: Reaction included by getModelFromHomology

237. Phospholipid: diacylglycerol acyltransferase (22:6(4Z,7Z,10Z,13Z,16Z,19Z)/20:5(5Z,8Z,11Z,14Z,17Z)/20:4(5Z,8Z,11Z,14Z))
   1,2-Diacyl-sn-glycerol(22:6(4Z,7Z,10Z,13Z,16Z,19Z)/20:5(5Z,8Z,11Z,14Z,17Z)) + Phosphatidylethanolamine(18:2(9Z,12Z)/20:4(5Z,8Z,11Z,14Z)) => 1-18:2(9Z,12Z)-2-lysophosphatidylethanolamine + Triacylglycerol (22:6(4Z,7Z,10Z,13Z,16Z,19Z)/20:5(5Z,8Z,11Z,14Z,17Z)/20:4(5Z,8Z,11Z,14Z))  (cytosol)
   Genes: CylT024712-RA or CylT028751-RA
   Note: Reaction included by getModelFromHomology

238. Phospholipid: diacylglycerol acyltransferase (22:6(4Z,7Z,10Z,13Z,16Z,19Z)/20:5(5Z,8Z,11Z,14Z,17Z)/20:4(5Z,8Z,11Z,14Z))
   1,2-Diacyl-sn-glycerol(22:6(4Z,7Z,10Z,13Z,16Z,19Z)/20:5(5Z,8Z,11Z,14Z,17Z)) + Phosphatidylethanolamine(18:1(9Z)/20:4(5Z,8Z,11Z,14Z)) => 1-Acyl-sn-glycero-3-phosphoethanolamine (n-C18:1) + Triacylglycerol (22:6(4Z,7Z,10Z,13Z,16Z,19Z)/20:5(5Z,8Z,11Z,14Z,17Z)/20:4(5Z,8Z,11Z,14Z))  (cytosol)
   Genes: CylT024712-RA or CylT028751-RA
   Note: Reaction included by getModelFromHomology

239. Phospholipid: diacylglycerol acyltransferase (22:6(4Z,7Z,10Z,13Z,16Z,19Z)/20:5(5Z,8Z,11Z,14Z,17Z)/20:4(5Z,8Z,11Z,14Z))
   1,2-Diacyl-sn-glycerol(22:6(4Z,7Z,10Z,13Z,16Z,19Z)/20:5(5Z,8Z,11Z,14Z,17Z)) + Phosphatidylethanolamine(20:5(5Z,8Z,11Z,14Z,17Z)/20:4(5Z,8Z,11Z,14Z)) => 1-20:5(5Z,8Z,11Z,14Z,17Z)-2-lysophosphatidylethanolamine + Triacylglycerol (22:6(4Z,7Z,10Z,13Z,16Z,19Z)/20:5(5Z,8Z,11Z,14Z,17Z)/20:4(5Z,8Z,11Z,14Z))  (cytosol)
   Genes: CylT024712-RA or CylT028751-RA
   Note: Reaction included by getModelFromHomology

240. Phospholipid: diacylglycerol acyltransferase (22:6(4Z,7Z,10Z,13Z,16Z,19Z)/20:5(5Z,8Z,11Z,14Z,17Z)/20:4(5Z,8Z,11Z,14Z))
   1,2-Diacyl-sn-glycerol(22:6(4Z,7Z,10Z,13Z,16Z,19Z)/20:5(5Z,8Z,11Z,14Z,17Z)) + Phosphatidylethanolamine(22:6(4Z,7Z,10Z,13Z,16Z,19Z)/20:4(5Z,8Z,11Z,14Z)) => 1-22:6(4Z,7Z,10Z,13Z,16Z,19Z)-2-lysophosphatidylethanolamine + Triacylglycerol (22:6(4Z,7Z,10Z,13Z,16Z,19Z)/20:5(5Z,8Z,11Z,14Z,17Z)/20:4(5Z,8Z,11Z,14Z))  (cytosol)
   Genes: CylT024712-RA or CylT028751-RA
   Note: Reaction included by getModelFromHomology

241. Phospholipid: diacylglycerol acyltransferase (22:6(4Z,7Z,10Z,13Z,16Z,19Z)/20:5(5Z,8Z,11Z,14Z,17Z)/22:6(4Z,7Z,10Z,13Z,16Z,19Z))
   1,2-Diacyl-sn-glycerol(22:6(4Z,7Z,10Z,13Z,16Z,19Z)/20:5(5Z,8Z,11Z,14Z,17Z)) + Phosphatidylcholine(14:0/22:6(4Z,7Z,10Z,13Z,16Z,19Z)) => 1-14:0-2-lysophosphatidylcholine + Triacylglycerol (22:6(4Z,7Z,10Z,13Z,16Z,19Z)/20:5(5Z,8Z,11Z,14Z,17Z)/22:6(4Z,7Z,10Z,13Z,16Z,19Z))  (cytosol)
   Genes: CylT024712-RA or CylT028751-RA
   Note: Reaction included by getModelFromHomology

242. Phospholipid: diacylglycerol acyltransferase (22:6(4Z,7Z,10Z,13Z,16Z,19Z)/20:5(5Z,8Z,11Z,14Z,17Z)/22:6(4Z,7Z,10Z,13Z,16Z,19Z))
   1,2-Diacyl-sn-glycerol(22:6(4Z,7Z,10Z,13Z,16Z,19Z)/20:5(5Z,8Z,11Z,14Z,17Z)) + Phosphatidylcholine(16:0/22:6(4Z,7Z,10Z,13Z,16Z,19Z)) => 1-16:0-2-lysophosphatidylcholine + Triacylglycerol (22:6(4Z,7Z,10Z,13Z,16Z,19Z)/20:5(5Z,8Z,11Z,14Z,17Z)/22:6(4Z,7Z,10Z,13Z,16Z,19Z))  (cytosol)
   Genes: CylT024712-RA or CylT028751-RA
   Note: Reaction included by getModelFromHomology

243. Phospholipid: diacylglycerol acyltransferase (22:6(4Z,7Z,10Z,13Z,16Z,19Z)/20:5(5Z,8Z,11Z,14Z,17Z)/22:6(4Z,7Z,10Z,13Z,16Z,19Z))
   1,2-Diacyl-sn-glycerol(22:6(4Z,7Z,10Z,13Z,16Z,19Z)/20:5(5Z,8Z,11Z,14Z,17Z)) + Phosphatidylcholine(16:1(9Z)/22:6(4Z,7Z,10Z,13Z,16Z,19Z)) => 1-16:1(9Z)-2-lysophosphatidylcholine + Triacylglycerol (22:6(4Z,7Z,10Z,13Z,16Z,19Z)/20:5(5Z,8Z,11Z,14Z,17Z)/22:6(4Z,7Z,10Z,13Z,16Z,19Z))  (cytosol)
   Genes: CylT024712-RA or CylT028751-RA
   Note: Reaction included by getModelFromHomology

244. Phospholipid: diacylglycerol acyltransferase (22:6(4Z,7Z,10Z,13Z,16Z,19Z)/20:5(5Z,8Z,11Z,14Z,17Z)/22:6(4Z,7Z,10Z,13Z,16Z,19Z))
   1,2-Diacyl-sn-glycerol(22:6(4Z,7Z,10Z,13Z,16Z,19Z)/20:5(5Z,8Z,11Z,14Z,17Z)) + Phosphatidylcholine(18:0/22:6(4Z,7Z,10Z,13Z,16Z,19Z)) => 1-18:0-2-lysophosphatidylcholine + Triacylglycerol (22:6(4Z,7Z,10Z,13Z,16Z,19Z)/20:5(5Z,8Z,11Z,14Z,17Z)/22:6(4Z,7Z,10Z,13Z,16Z,19Z))  (cytosol)
   Genes: CylT024712-RA or CylT028751-RA
   Note: Reaction included by getModelFromHomology

245. Phospholipid: diacylglycerol acyltransferase (22:6(4Z,7Z,10Z,13Z,16Z,19Z)/20:5(5Z,8Z,11Z,14Z,17Z)/22:6(4Z,7Z,10Z,13Z,16Z,19Z))
   1,2-Diacyl-sn-glycerol(22:6(4Z,7Z,10Z,13Z,16Z,19Z)/20:5(5Z,8Z,11Z,14Z,17Z)) + Phosphatidylcholine(18:1(9Z)/22:6(4Z,7Z,10Z,13Z,16Z,19Z)) => 1-18:1(9Z)-2-lysophosphatidylcholine + Triacylglycerol (22:6(4Z,7Z,10Z,13Z,16Z,19Z)/20:5(5Z,8Z,11Z,14Z,17Z)/22:6(4Z,7Z,10Z,13Z,16Z,19Z))  (cytosol)
   Genes: CylT024712-RA or CylT028751-RA
   Note: Reaction included by getModelFromHomology

246. Phospholipid: diacylglycerol acyltransferase (22:6(4Z,7Z,10Z,13Z,16Z,19Z)/20:5(5Z,8Z,11Z,14Z,17Z)/22:6(4Z,7Z,10Z,13Z,16Z,19Z))
   1,2-Diacyl-sn-glycerol(22:6(4Z,7Z,10Z,13Z,16Z,19Z)/20:5(5Z,8Z,11Z,14Z,17Z)) + Phosphatidylcholine(20:5(5Z,8Z,11Z,14Z,17Z)/22:6(4Z,7Z,10Z,13Z,16Z,19Z)) => 1-20:5(5Z,8Z,11Z,14Z,17Z)-2-lysophosphatidylcholine + Triacylglycerol (22:6(4Z,7Z,10Z,13Z,16Z,19Z)/20:5(5Z,8Z,11Z,14Z,17Z)/22:6(4Z,7Z,10Z,13Z,16Z,19Z))  (cytosol)
   Genes: CylT024712-RA or CylT028751-RA
   Note: Reaction included by getModelFromHomology

247. Phospholipid: diacylglycerol acyltransferase (22:6(4Z,7Z,10Z,13Z,16Z,19Z)/20:5(5Z,8Z,11Z,14Z,17Z)/22:6(4Z,7Z,10Z,13Z,16Z,19Z))
   1,2-Diacyl-sn-glycerol(22:6(4Z,7Z,10Z,13Z,16Z,19Z)/20:5(5Z,8Z,11Z,14Z,17Z)) + Phosphatidylcholine(22:6(4Z,7Z,10Z,13Z,16Z,19Z)/22:6(4Z,7Z,10Z,13Z,16Z,19Z)) => 1-22:6(4Z,7Z,10Z,13Z,16Z,19Z)-2-lysophosphatidylcholine + Triacylglycerol (22:6(4Z,7Z,10Z,13Z,16Z,19Z)/20:5(5Z,8Z,11Z,14Z,17Z)/22:6(4Z,7Z,10Z,13Z,16Z,19Z))  (cytosol)
   Genes: CylT024712-RA or CylT028751-RA
   Note: Reaction included by getModelFromHomology

248. Phospholipid: diacylglycerol acyltransferase (22:6(4Z,7Z,10Z,13Z,16Z,19Z)/20:5(5Z,8Z,11Z,14Z,17Z)/22:6(4Z,7Z,10Z,13Z,16Z,19Z))
   1,2-Diacyl-sn-glycerol(22:6(4Z,7Z,10Z,13Z,16Z,19Z)/20:5(5Z,8Z,11Z,14Z,17Z)) + Phosphatidylcholine(18:2(9Z,12Z)/22:6(4Z,7Z,10Z,13Z,16Z,19Z)) => 1-18:2(9Z,12Z)-2-lysophosphatidylcholine + Triacylglycerol (22:6(4Z,7Z,10Z,13Z,16Z,19Z)/20:5(5Z,8Z,11Z,14Z,17Z)/22:6(4Z,7Z,10Z,13Z,16Z,19Z))  (cytosol)
   Genes: CylT024712-RA or CylT028751-RA
   Note: Reaction included by getModelFromHomology

249. Phospholipid: diacylglycerol acyltransferase (22:6(4Z,7Z,10Z,13Z,16Z,19Z)/20:5(5Z,8Z,11Z,14Z,17Z)/22:6(4Z,7Z,10Z,13Z,16Z,19Z))
   1,2-Diacyl-sn-glycerol(22:6(4Z,7Z,10Z,13Z,16Z,19Z)/20:5(5Z,8Z,11Z,14Z,17Z)) + Phosphatidylethanolamine(14:0/22:6(4Z,7Z,10Z,13Z,16Z,19Z)) => 1-Acyl-sn-glycero-3-phosphoethanolamine (n-C14:0) + Triacylglycerol (22:6(4Z,7Z,10Z,13Z,16Z,19Z)/20:5(5Z,8Z,11Z,14Z,17Z)/22:6(4Z,7Z,10Z,13Z,16Z,19Z))  (cytosol)
   Genes: CylT024712-RA or CylT028751-RA
   Note: Reaction included by getModelFromHomology

250. Phospholipid: diacylglycerol acyltransferase (22:6(4Z,7Z,10Z,13Z,16Z,19Z)/20:5(5Z,8Z,11Z,14Z,17Z)/22:6(4Z,7Z,10Z,13Z,16Z,19Z))
   1,2-Diacyl-sn-glycerol(22:6(4Z,7Z,10Z,13Z,16Z,19Z)/20:5(5Z,8Z,11Z,14Z,17Z)) + Phosphatidylethanolamine(16:0/22:6(4Z,7Z,10Z,13Z,16Z,19Z)) => 1-Acyl-sn-glycero-3-phosphoethanolamine (n-C16:0) + Triacylglycerol (22:6(4Z,7Z,10Z,13Z,16Z,19Z)/20:5(5Z,8Z,11Z,14Z,17Z)/22:6(4Z,7Z,10Z,13Z,16Z,19Z))  (cytosol)
   Genes: CylT024712-RA or CylT028751-RA
   Note: Reaction included by getModelFromHomology

251. Phospholipid: diacylglycerol acyltransferase (22:6(4Z,7Z,10Z,13Z,16Z,19Z)/20:5(5Z,8Z,11Z,14Z,17Z)/22:6(4Z,7Z,10Z,13Z,16Z,19Z))
   1,2-Diacyl-sn-glycerol(22:6(4Z,7Z,10Z,13Z,16Z,19Z)/20:5(5Z,8Z,11Z,14Z,17Z)) + Phosphatidylethanolamine(16:1(9Z)/22:6(4Z,7Z,10Z,13Z,16Z,19Z)) => 1-Acyl-sn-glycero-3-phosphoethanolamine (n-C16:1) + Triacylglycerol (22:6(4Z,7Z,10Z,13Z,16Z,19Z)/20:5(5Z,8Z,11Z,14Z,17Z)/22:6(4Z,7Z,10Z,13Z,16Z,19Z))  (cytosol)
   Genes: CylT024712-RA or CylT028751-RA
   Note: Reaction included by getModelFromHomology

252. Phospholipid: diacylglycerol acyltransferase (22:6(4Z,7Z,10Z,13Z,16Z,19Z)/20:5(5Z,8Z,11Z,14Z,17Z)/22:6(4Z,7Z,10Z,13Z,16Z,19Z))
   1,2-Diacyl-sn-glycerol(22:6(4Z,7Z,10Z,13Z,16Z,19Z)/20:5(5Z,8Z,11Z,14Z,17Z)) + Phosphatidylethanolamine(18:0/22:6(4Z,7Z,10Z,13Z,16Z,19Z)) => 1-Acyl-sn-glycero-3-phosphoethanolamine (n-C18:0) + Triacylglycerol (22:6(4Z,7Z,10Z,13Z,16Z,19Z)/20:5(5Z,8Z,11Z,14Z,17Z)/22:6(4Z,7Z,10Z,13Z,16Z,19Z))  (cytosol)
   Genes: CylT024712-RA or CylT028751-RA
   Note: Reaction included by getModelFromHomology

253. Phospholipid: diacylglycerol acyltransferase (22:6(4Z,7Z,10Z,13Z,16Z,19Z)/20:5(5Z,8Z,11Z,14Z,17Z)/22:6(4Z,7Z,10Z,13Z,16Z,19Z))
   1,2-Diacyl-sn-glycerol(22:6(4Z,7Z,10Z,13Z,16Z,19Z)/20:5(5Z,8Z,11Z,14Z,17Z)) + Phosphatidylethanolamine(18:1(9Z)/22:6(4Z,7Z,10Z,13Z,16Z,19Z)) => 1-Acyl-sn-glycero-3-phosphoethanolamine (n-C18:1) + Triacylglycerol (22:6(4Z,7Z,10Z,13Z,16Z,19Z)/20:5(5Z,8Z,11Z,14Z,17Z)/22:6(4Z,7Z,10Z,13Z,16Z,19Z))  (cytosol)
   Genes: CylT024712-RA or CylT028751-RA
   Note: Reaction included by getModelFromHomology

254. Phospholipid: diacylglycerol acyltransferase (22:6(4Z,7Z,10Z,13Z,16Z,19Z)/20:5(5Z,8Z,11Z,14Z,17Z)/22:6(4Z,7Z,10Z,13Z,16Z,19Z))
   1,2-Diacyl-sn-glycerol(22:6(4Z,7Z,10Z,13Z,16Z,19Z)/20:5(5Z,8Z,11Z,14Z,17Z)) + Phosphatidylethanolamine(20:5(5Z,8Z,11Z,14Z,17Z)/22:6(4Z,7Z,10Z,13Z,16Z,19Z)) => 1-20:5(5Z,8Z,11Z,14Z,17Z)-2-lysophosphatidylethanolamine + Triacylglycerol (22:6(4Z,7Z,10Z,13Z,16Z,19Z)/20:5(5Z,8Z,11Z,14Z,17Z)/22:6(4Z,7Z,10Z,13Z,16Z,19Z))  (cytosol)
   Genes: CylT024712-RA or CylT028751-RA
   Note: Reaction included by getModelFromHomology

255. Phospholipid: diacylglycerol acyltransferase (22:6(4Z,7Z,10Z,13Z,16Z,19Z)/20:5(5Z,8Z,11Z,14Z,17Z)/22:6(4Z,7Z,10Z,13Z,16Z,19Z))
   1,2-Diacyl-sn-glycerol(22:6(4Z,7Z,10Z,13Z,16Z,19Z)/20:5(5Z,8Z,11Z,14Z,17Z)) + Phosphatidylethanolamine(22:6(4Z,7Z,10Z,13Z,16Z,19Z)/22:6(4Z,7Z,10Z,13Z,16Z,19Z)) => 1-22:6(4Z,7Z,10Z,13Z,16Z,19Z)-2-lysophosphatidylethanolamine + Triacylglycerol (22:6(4Z,7Z,10Z,13Z,16Z,19Z)/20:5(5Z,8Z,11Z,14Z,17Z)/22:6(4Z,7Z,10Z,13Z,16Z,19Z))  (cytosol)
   Genes: CylT024712-RA or CylT028751-RA
   Note: Reaction included by getModelFromHomology

256. Phospholipid: diacylglycerol acyltransferase (22:6(4Z,7Z,10Z,13Z,16Z,19Z)/20:5(5Z,8Z,11Z,14Z,17Z)/22:6(4Z,7Z,10Z,13Z,16Z,19Z))
   1,2-Diacyl-sn-glycerol(22:6(4Z,7Z,10Z,13Z,16Z,19Z)/20:5(5Z,8Z,11Z,14Z,17Z)) + Phosphatidylethanolamine(18:2(9Z,12Z)/22:6(4Z,7Z,10Z,13Z,16Z,19Z)) => 1-18:2(9Z,12Z)-2-lysophosphatidylethanolamine + Triacylglycerol (22:6(4Z,7Z,10Z,13Z,16Z,19Z)/20:5(5Z,8Z,11Z,14Z,17Z)/22:6(4Z,7Z,10Z,13Z,16Z,19Z))  (cytosol)
   Genes: CylT024712-RA or CylT028751-RA
   Note: Reaction included by getModelFromHomology

257. Phospholipid: diacylglycerol acyltransferase (14:0/20:5(5Z,8Z,11Z,14Z,17Z)/18:3(6Z,9Z,12Z))
   1,2-Diacyl-sn-glycerol(14:0/20:5(5Z,8Z,11Z,14Z,17Z)) + Phosphatidylcholine(14:0/18:3(6Z,9Z,12Z)) => 1-14:0-2-lysophosphatidylcholine + Triacylglycerol (14:0/20:5(5Z,8Z,11Z,14Z,17Z)/18:3(6Z,9Z,12Z))  (cytosol)
   Genes: CylT024712-RA or CylT028751-RA
   Note: Reaction included by getModelFromHomology

258. Phospholipid: diacylglycerol acyltransferase (14:0/20:5(5Z,8Z,11Z,14Z,17Z)/18:3(6Z,9Z,12Z))
   1,2-Diacyl-sn-glycerol(14:0/20:5(5Z,8Z,11Z,14Z,17Z)) + Phosphatidylcholine(16:0/18:3(6Z,9Z,12Z)) => 1-16:0-2-lysophosphatidylcholine + Triacylglycerol (14:0/20:5(5Z,8Z,11Z,14Z,17Z)/18:3(6Z,9Z,12Z))  (cytosol)
   Genes: CylT024712-RA or CylT028751-RA
   Note: Reaction included by getModelFromHomology

259. Phospholipid: diacylglycerol acyltransferase (14:0/20:5(5Z,8Z,11Z,14Z,17Z)/18:3(6Z,9Z,12Z))
   1,2-Diacyl-sn-glycerol(14:0/20:5(5Z,8Z,11Z,14Z,17Z)) + Phosphatidylcholine(16:1(9Z)/18:3(6Z,9Z,12Z)) => 1-16:1(9Z)-2-lysophosphatidylcholine + Triacylglycerol (14:0/20:5(5Z,8Z,11Z,14Z,17Z)/18:3(6Z,9Z,12Z))  (cytosol)
   Genes: CylT024712-RA or CylT028751-RA
   Note: Reaction included by getModelFromHomology

260. Phospholipid: diacylglycerol acyltransferase (14:0/20:5(5Z,8Z,11Z,14Z,17Z)/18:3(6Z,9Z,12Z))
   1,2-Diacyl-sn-glycerol(14:0/20:5(5Z,8Z,11Z,14Z,17Z)) + Phosphatidylcholine(18:0/18:3(6Z,9Z,12Z)) => 1-18:0-2-lysophosphatidylcholine + Triacylglycerol (14:0/20:5(5Z,8Z,11Z,14Z,17Z)/18:3(6Z,9Z,12Z))  (cytosol)
   Genes: CylT024712-RA or CylT028751-RA
   Note: Reaction included by getModelFromHomology

261. Phospholipid: diacylglycerol acyltransferase (14:0/20:5(5Z,8Z,11Z,14Z,17Z)/18:3(6Z,9Z,12Z))
   1,2-Diacyl-sn-glycerol(14:0/20:5(5Z,8Z,11Z,14Z,17Z)) + Phosphatidylcholine(18:2(9Z,12Z)/18:3(6Z,9Z,12Z)) => 1-18:2(9Z,12Z)-2-lysophosphatidylcholine + Triacylglycerol (14:0/20:5(5Z,8Z,11Z,14Z,17Z)/18:3(6Z,9Z,12Z))  (cytosol)
   Genes: CylT024712-RA or CylT028751-RA
   Note: Reaction included by getModelFromHomology

262. Phospholipid: diacylglycerol acyltransferase (14:0/20:5(5Z,8Z,11Z,14Z,17Z)/18:3(6Z,9Z,12Z))
   1,2-Diacyl-sn-glycerol(14:0/20:5(5Z,8Z,11Z,14Z,17Z)) + Phosphatidylcholine(18:1(9Z)/18:3(6Z,9Z,12Z)) => 1-18:1(9Z)-2-lysophosphatidylcholine + Triacylglycerol (14:0/20:5(5Z,8Z,11Z,14Z,17Z)/18:3(6Z,9Z,12Z))  (cytosol)
   Genes: CylT024712-RA or CylT028751-RA
   Note: Reaction included by getModelFromHomology

263. Phospholipid: diacylglycerol acyltransferase (14:0/20:5(5Z,8Z,11Z,14Z,17Z)/18:3(6Z,9Z,12Z))
   1,2-Diacyl-sn-glycerol(14:0/20:5(5Z,8Z,11Z,14Z,17Z)) + Phosphatidylcholine(20:5(5Z,8Z,11Z,14Z,17Z)/18:3(6Z,9Z,12Z)) => 1-20:5(5Z,8Z,11Z,14Z,17Z)-2-lysophosphatidylcholine + Triacylglycerol (14:0/20:5(5Z,8Z,11Z,14Z,17Z)/18:3(6Z,9Z,12Z))  (cytosol)
   Genes: CylT024712-RA or CylT028751-RA
   Note: Reaction included by getModelFromHomology

264. Phospholipid: diacylglycerol acyltransferase (14:0/20:5(5Z,8Z,11Z,14Z,17Z)/18:3(6Z,9Z,12Z))
   1,2-Diacyl-sn-glycerol(14:0/20:5(5Z,8Z,11Z,14Z,17Z)) + Phosphatidylcholine(22:6(4Z,7Z,10Z,13Z,16Z,19Z)/18:3(6Z,9Z,12Z)) => 1-22:6(4Z,7Z,10Z,13Z,16Z,19Z)-2-lysophosphatidylcholine + Triacylglycerol (14:0/20:5(5Z,8Z,11Z,14Z,17Z)/18:3(6Z,9Z,12Z))  (cytosol)
   Genes: CylT024712-RA or CylT028751-RA
   Note: Reaction included by getModelFromHomology

265. Phospholipid: diacylglycerol acyltransferase (14:0/20:5(5Z,8Z,11Z,14Z,17Z)/18:3(6Z,9Z,12Z))
   1,2-Diacyl-sn-glycerol(14:0/20:5(5Z,8Z,11Z,14Z,17Z)) + Phosphatidylethanolamine(14:0/18:3(6Z,9Z,12Z)) => 1-Acyl-sn-glycero-3-phosphoethanolamine (n-C14:0) + Triacylglycerol (14:0/20:5(5Z,8Z,11Z,14Z,17Z)/18:3(6Z,9Z,12Z))  (cytosol)
   Genes: CylT024712-RA or CylT028751-RA
   Note: Reaction included by getModelFromHomology

266. Phospholipid: diacylglycerol acyltransferase (14:0/20:5(5Z,8Z,11Z,14Z,17Z)/18:3(6Z,9Z,12Z))
   1,2-Diacyl-sn-glycerol(14:0/20:5(5Z,8Z,11Z,14Z,17Z)) + Phosphatidylethanolamine(16:0/18:3(6Z,9Z,12Z)) => 1-Acyl-sn-glycero-3-phosphoethanolamine (n-C16:0) + Triacylglycerol (14:0/20:5(5Z,8Z,11Z,14Z,17Z)/18:3(6Z,9Z,12Z))  (cytosol)
   Genes: CylT024712-RA or CylT028751-RA
   Note: Reaction included by getModelFromHomology

Subsystem: Triacylglycerol biosynthesis